One subsystem of 1034345.3 (emmamglass/ProbioticsAndWomensHealth), a genome-scale metabolic model of Senegalimassilia anaerobia JC110: 15 reactions and 14 genes.
The model file names no subsystems; reactions are grouped by the subsystem or pathway that their identifiers have in BiGG, VMH, KEGG or MetaCyc, so a group may be only a fragment of its pathway.
The model names genes by KEGG entries, such as pphr:APZ00_18185. These are probably homologs, not this organism's own genes.

- H2O + NAD → Nicotinamide ribonucleotide + AMP + 2 H+ in the cytosol. NAD diphosphatase (EC 3.6.1.22, 3.6.1.9), encoded by pphr:APZ00_18185.
- H2O + Nicotinamide ribonucleotide ⇌ N-Ribosylnicotinamide + Phosphate in the cytosol. Nicotinamide ribonucleotide phosphohydrolase (EC 3.1.3.5), encoded by ele:Elen_0193 or bih:BIP78_1623.
- ATP + Nicotinamide ribonucleotide ⇌ NAD + PPi in the cytosol. Atp:Nicotinamide-Nucleotide Adenylyltransferase, Nucleus (EC 2.7.7.1, 2.7.7.18), encoded by mul:MUL_3692 or eyy:EGYY_19870.
- H2O + Nicotinamide ribonucleotide ⇌ NH3 + Nicotinate ribonucleotide in the cytosol. Nicotinamide-D-ribonucleotide amidohydrolase (EC 3.5.1.42), encoded by ele:Elen_1620.
- Deamido-NAD + H2O ⇌ AMP + 2 H+ + Nicotinate ribonucleotide in the cytosol. Deamino-NAD+ nucleotidohydrolase (EC 3.6.1.22, 3.6.1.9), encoded by pphr:APZ00_18185.
- H2O + Nicotinate ribonucleotide → Nicotinate D-ribonucleoside + Phosphate in the cytosol. Nicotinate D-ribonucleotide phosphohydrolase (EC 3.1.3.5), encoded by ele:Elen_0193 or bih:BIP78_1623.
- PPi + Nicotinate ribonucleotide ⇌ PRPP + Niacin in the cytosol. Nicotinate Phosphoribosyltransferase (EC 2.4.2.11), encoded by ele:Elen_1148 or aaxa:NCTC10138_01451.
- ATP + Nicotinate ribonucleotide → PPi + Deamido-NAD in the cytosol. Atp:Nicotinamide-Nucleotide Adenylyltransferase, Nucleus (EC 2.7.7.1, 2.7.7.18), encoded by mul:MUL_3692 or eyy:EGYY_19870.
- H2O + ATP + L-Glutamine + Deamido-NAD → NAD + PPi + AMP + L-Glutamate + 2 H+ in the cytosol. Nad(+) Synthase (Glutamine-Hydrolysing) (EC 6.3.5.1), encoded by eyy:EGYY_26410.
- H2O + Nicotinamide ribonucleotide ⇌ H+ + Nicotinamide + alpha-D-Ribose 5-phosphate in the cytosol. Nicotinamide D-Ribonucleotide Phosphoribohydrolase (EC 3.2.2.14), no gene assigned.
- O2 + L-Aspartate → H2O2 + Iminoaspartate in the cytosol. L-Aspartate Oxidase (EC 1.4.3.16), encoded by pcat:Pcatena_03090.
- Iminoaspartate + Glycerone-phosphate → 2 H2O + Phosphate + H+ + Quinolinate in the cytosol. Quinolinate Synthase (EC 2.5.1.72), encoded by caer:CSV91_08445 or saga:M5M_19155.
- NADP + L-Aspartate ⇌ NADPH + H+ + Iminoaspartate in the cytosol. L-aspartate:NADP+ oxidoreductase (deaminating) (EC 1.4.1.21), encoded by ldn:H9L06_04415.
- NAD + L-Aspartate ⇌ NADH + H+ + Iminoaspartate in the cytosol. L-aspartate:NAD+ oxidoreductase (deaminating) (EC 1.4.1.21), encoded by ldn:H9L06_04415.
- ATP + NAD ⇌ NADP + ADP + H+ in the cytosol. Rxnbwi-19.X (EC 2.7.1.23), encoded by ele:Elen_2116.

Subsystem: Nicotinate and nicotinamide metabolism